Ether lipid metabolism in Secundilactobacillus paracollinoides
Subsystem of Lactobacillus paracollinoides strain TMW 1.1979 (Tjmoutinho/Lactobacillus), a genome-scale metabolic model of Secundilactobacillus paracollinoides. It holds 4 reactions and 2 genes.
The model file names no subsystems; reactions are grouped by the subsystem or pathway that their identifiers have in BiGG, VMH, KEGG or MetaCyc, so a group may be only a fragment of its pathway.

reaction | equation | compartment | EC | gene rule | PMID
rxn07266_c: rxn07266 | CDPcholine + 1-Alkyl-2-acylglycerol <-> CMP + H+ + 1-Radyl-2-acyl-sn-glycero-3-phosphocholine | cytosol | 2.7.8.2 | 240427_._19_._peg_._1249 | -
rxn07261_c: rxn07261 | CMP + 2 H+ + Plasmenylethanolamine <-> CDPethanolamine + 1-Alkenyl-2-acylglycerol | cytosol | 2.7.8.1 | 240427_._19_._peg_._2229 | -
rxn07100_c: CDPethanolamine:1-alkyl-2-acylglycerol ethanolaminephosphotransferase | CDPethanolamine + 1-Alkyl-2-acylglycerol <-> CMP + 2 H+ + 1-Alkyl-2-acylglycerophosphoethanolamine | cytosol | 2.7.8.1 | 240427_._19_._peg_._2229 | -
rxn06652_c: CDP-choline:1-alkyl-2-acetylglycerol cholinephosphotransferase | CDPcholine + 1-Alkyl-2-acetyl-sn-glycerol <-> CMP + H+ + 2-Acetyl-1-alkyl-sn-glycero-3-phosphocholine | cytosol | 2.7.8.2 | 240427_._19_._peg_._1249 | -

Genes: 240427_._19_._peg_._1249, 240427_._19_._peg_._2229